Galactose metabolism in Planococcus kocurii
Subsystem of KBase model GCF_001465835.2, a genome-scale metabolic model of Planococcus kocurii. It holds 9 reactions and 8 genes.
The model file names no subsystems; reactions are grouped by the subsystem or pathway that their identifiers have in BiGG, VMH, KEGG or MetaCyc, so a group may be only a fragment of its pathway.

1. ATP:D-tagatose-6-phosphate 1-phosphotransferase, EC 2.7.1.11, 2.7.1.144, 2.7.1.56
   ATP + D-Tagatose 6-phosphate <=> ADP + H+ + D-Tagatose 1,6-biphosphate  (cytosol)
   Genes: AUO94_RS00180 or AUO94_RS02210

2. UDPglucose 4-epimerase, EC 5.1.3.2
   UDP-glucose <=> UDP-galactose  (cytosol)
   Genes: AUO94_RS09070 and AUO94_RS12875

3. UTP:alpha-D-galactose-1-phosphate uridylyltransferase, EC 2.7.7.10
   UTP + D-Galactose 1-phosphate <=> PPi + UDP-galactose  (cytosol)
   Genes: AUO94_RS05415

4. a-galactosidase (stachyose), EC 3.2.1.22
   H2O + Stachyose => Galactose + Melitose  (cytosol)
   Genes: AUO94_RS05425

5. melibiose galactohydrolase, EC 3.2.1.22
   H2O + Melibiose <=> D-Glucose + Galactose  (cytosol)
   Genes: AUO94_RS05425

6. ATP:D-galactose 1-phosphotransferase, EC 2.7.1.6
   ATP + Galactose <=> ADP + H+ + D-Galactose 1-phosphate  (cytosol)
   Genes: AUO94_RS05410

7. Raffinose galactohydrolase, EC 3.2.1.22
   H2O + Melitose => Sucrose + Galactose  (cytosol)
   Genes: AUO94_RS05425

8. sucrose glucohydrolase, EC 3.2.1.10, 3.2.1.20, 3.2.1.48
   H2O + Sucrose => D-Glucose + D-Fructose  (cytosol)
   Genes: AUO94_RS05560

9. rxn03838, EC 3.2.1.22
   H2O + Manninotriose => Galactose + Melibiose  (cytosol)
   Genes: AUO94_RS05425